glycine betaine degradation III in an organism or community that the file does not name
Subsystem of bsubtilis (hollowjellyfish0405/GEM-Analysis-gapseq-AlphaGEM-Zebrafish), a genome-scale metabolic model of an organism or community that the file does not name. It holds 5 reactions and 4 genes.

1. L-serine ammonia-lyase (rxn00165_c0), EC 4.3.1.17, 4.2.1.13
   L-Serine -> Pyruvate + NH3  (cytosol)
   Genes: sp_O34607_O34607 and sp_O34635_O34635 and sp_P37946_P37946

2. L-Serine hydro-lyase (deaminating) (rxn00426_c0), EC 4.3.1.17, 4.2.1.13
   L-Serine <-> H2O + Dehydroalanine  (cytosol)
   Genes: sp_O34607_O34607 and sp_O34635_O34635 and sp_P37946_P37946

3. 2-Aminoacrylate aminohydrolase (rxn14245_c0), EC 4.3.1.17, 4.2.1.13
   H2O + Dehydroalanine -> Pyruvate + NH3  (cytosol)
   Genes: sp_O34607_O34607 and sp_O34635_O34635 and sp_P37946_P37946

4. 5,10-Methylenetetrahydrofolate:glycine hydroxymethyltransferase (rxn00692_c0), EC 2.1.2.1
   H2O + Glycine + 5-10-Methylenetetrahydrofolate <-> L-Serine + Tetrahydrofolate  (cytosol)
   Genes: sp_P39148_P39148

5. 5,10-methylenetetrahydromethanopterin:glycine hydroxymethyltransferase (rxn15964_c0), EC 2.1.2.1
   L-Serine + H4MPT -> H2O + Glycine + 5,10-Methylenetetrahydromethanopterin  (cytosol)
   Genes: sp_P39148_P39148 Closed in the default model.